Cardiolipin Biosynthesis CL(22:6(4Z,7Z,10Z,13Z,16Z,19Z)/16:1(9Z)/18:4(6Z,9Z,12Z,15Z)/16:1(9Z)) (SMP0237193)

Organism: Homo sapiens
Category: Metabolite Pathway / Metabolic

Summary
Cardiolipin (CL) is an important component of the inner mitochondrial membrane where it constitutes about 20% of the total lipid composition. It is essential for the optimal function of numerous enzymes that are involved in mitochondrial energy metabolism (Wikipedia). Cardiolipin biosynthesis occurs mainly in the mitochondria, but there also exists an alternative synthesis route for CDP-diacylglycerol that takes place in the endoplasmic reticulum. This second route may supplement this pathway. All membrane-localized enzymes are coloured dark green in the image. First, dihydroxyacetone phosphate (or glycerone phosphate) from glycolysis is used by the cytosolic enzyme glycerol-3-phosphate dehydrogenase [NAD(+)] to synthesize sn-glycerol 3-phosphate. Second, the mitochondrial outer membrane enzyme glycerol-3-phosphate acyltransferase esterifies an acyl-group to the sn-1 position of sn-glycerol 3-phosphate to form 1-acyl-sn-glycerol 3-phosphate (lysophosphatidic acid or LPA). Third, the enzyme 1-acyl-sn-glycerol-3-phosphate acyltransferase converts LPA into phosphatidic acid (PA or 1,2-diacyl-sn-glycerol 3-phosphate) by esterifying an acyl-group to the sn-2 position of the glycerol backbone. PA is then transferred to the inner mitochondrial membrane to continue cardiolipin synthesis. Fourth, magnesium-dependent phosphatidate cytidylyltransferase catalyzes the conversion of PA into CDP-diacylglycerol. Fifth, CDP-diacylglycerol--glycerol-3-phosphate 3-phosphatidyltransferase synthesizes phosphatidylglycerophosphate (PGP). Sixth, phosphatidylglycerophosphatase and protein-tyrosine phosphatase dephosphorylates PGP to form phosphatidylglycerol (PG). Last, cardiolipin synthase catalyzes the synthesis of cardiolipin by transferring a phosphatidyl group from a second CDP-diacylglycerol to PG. It requires a divalent metal cation cofactor.

Reactions among these elements
1. Dihydroxyacetone phosphate + NADH => Glycerol 3-phosphate + NAD; catalysed by Glycerol-3-phosphate dehydrogenase [NAD(+)], cytoplasmic (GPD1)
2. Docosahexaenoyl-CoA + Glycerol 3-phosphate => Coenzyme A + LysoPA(22:6(4Z,7Z,10Z,13Z,16Z,19Z)/0:0); catalysed by Glycerol-3-phosphate acyltransferase (GPAM)
3. LysoPA(22:6(4Z,7Z,10Z,13Z,16Z,19Z)/0:0) + Palmitoleyl-CoA => PA(22:6(4Z,7Z,10Z,13Z,16Z,19Z)/16:1(9Z)) + Coenzyme A; catalysed by 1-Acyl-sn-glycerol-3-phosphate acyltransferase epsilon (AGPAT5)
4. Cytidine triphosphate + PA(22:6(4Z,7Z,10Z,13Z,16Z,19Z)/16:1(9Z)) => Pyrophosphate + CDP-DG(22:6(4Z,7Z,10Z,13Z,16Z,19Z)/16:1(9Z)); catalysed by Phosphatidate cytidylyltransferase 2 (CDS2)
5. CDP-DG(22:6(4Z,7Z,10Z,13Z,16Z,19Z)/16:1(9Z)) + Glycerol 3-phosphate => PGP(22:6(4Z,7Z,10Z,13Z,16Z,19Z)/16:1(9Z)) + Cytidine monophosphate; catalysed by CDP-diacylglycerol--glycerol-3-phosphate 3-phosphatidyltransferase, mitochondrial (PGS1)

Proteins
Glycerol-3-phosphate dehydrogenase [NAD(+)], cytoplasmic (GPD1, P21695); 1-Acyl-sn-glycerol-3-phosphate acyltransferase epsilon (AGPAT5, Q9NUQ2); Phosphatidate cytidylyltransferase 2 (CDS2, O95674); CDP-diacylglycerol--glycerol-3-phosphate 3-phosphatidyltransferase, mitochondrial (PGS1, Q32NB8); Phosphatidylglycerophosphatase and protein-tyrosine phosphatase 1 (PTPMT1, Q8WUK0); Cardiolipin synthase (CRLS1, Q9UJA2); Glycerol-3-phosphate acyltransferase

Genes in the diagram
GPAM

Metabolites
CDP-DG(22:6(4Z,7Z,10Z,13Z,16Z,19Z)/16:1(9Z)); Coenzyme A; Cytidine monophosphate; Cytidine triphosphate; Dihydroxyacetone phosphate; Docosahexaenoyl-CoA; Glycerol 3-phosphate; Hydrogen Ion; LysoPA(22:6(4Z,7Z,10Z,13Z,16Z,19Z)/0:0); NAD; NADH; PA(22:6(4Z,7Z,10Z,13Z,16Z,19Z)/16:1(9Z)); Palmitoleyl-CoA; PG(16:0/16:0); PGP(22:6(4Z,7Z,10Z,13Z,16Z,19Z)/16:1(9Z)); Phosphate; Pyrophosphate; Water

References
PMID 16678169, PMID 21173190, PMID 22409430, PMID 16460752, PMID 24549054, PMID 7772607, PMID 14702039, PMID 17974005